SRR9205777.asm1 (Gibbons-Lab/2021_microbiome_course_data): Stickland Reaction
Organism: an organism or community that the file does not name
5 reactions and 2 genes.
The model file names no subsystems; reactions are grouped by the subsystem or pathway that their identifiers have in BiGG, VMH, KEGG or MetaCyc, so a group may be only a fragment of its pathway.

1. Branched-chain-amino-acid transaminase (ILETA2)
   (S)-3-Methyl-2-oxopentanoate + L-Glutamate ⇌ 2-Oxoglutarate + L-Isoleucine  (cytosol)
   Genes: k141_86_20

2. D-alanine transaminase (ALATA_D), EC 2.6.1.21
   2-Oxoglutarate + D-Alanine ⇌ D-Glutamate + Pyruvate  (cytosol)
   Rhea 15869, 15870; KEGG R01148; MetaNetX MNXR95696

3. OIVD2E
   (S)-3-Methyl-2-oxopentanoate + CoA + 4 H+ + NAD+ → CO2 + 2-methylbutanoyl-CoA + NADH  (cytosol)

4. SR5
   Glycine betaine + Phosphate + Reduced thioredoxin + H+ → Acetyl phosphate + H2O + Trimethylamine + Oxidized thioredoxin  (cytosol)

5. VOR2bE
   3-Methyl-2-oxobutanoate + CoA + Oxidized ferredoxin → CO2 + Reduced ferredoxin + H+ + Isobutyryl-CoA  (cytosol)
   Genes: k141_27_83